AGORA2 Escherichia coli 201600 1: Methane metabolism
Organism: Escherichia coli 201600 1
5 reactions and 7 genes.

1. 6-phospho-3-hexuloisomerase, EC 5.3.1.27
   D-arabino-6-Phospho-hex-3-ulose ⇌ D-Fructose 6-phosphate  (cytosol)
   Genes: WP_001460129.1 or EC2016001_RS22335 or WP_001149591.1

2. alpha,beta-Dihydroxyethyl-TPP:formaldehyde glycolaldehydetransferase
   alpha,beta-Dihydroxyethyl-ThDP + formaldehyde ⇌ glycerone + H+ + Thiamine diphosphate  (cytosol)
   Genes: WP_000006815.1

3. D-Xylulose-5-phosphate:formaldehyde glycolaldehydetransferase
   formaldehyde + D-xylulose 5-phosphate(2-) ⇌ glycerone + Glyceraldehyde 3-phosphate  (cytosol)
   Genes: WP_000006815.1

4. formaldehyde dehydrogenase, EC 1.1.1, 1.1.1.284
   hydroxymethylglutathione + NAD+ ⇌ S-formylglutathionate(1-) + H+ + NADH  (cytosol)
   Genes: WP_000842102.1 or EC2016001_RS04075

5. S-(hydroxymethyl)glutathione:NADP+ oxidoreductase, EC 1.1.1.284
   S-(hydroxymethyl)glutathione(1-) + NADP+ ⇌ S-formylglutathionate(1-) + H+ + NADPH  (cytosol)
   Genes: WP_000646175.1 or (EC2016001_RS04075 or WP_000842102.1)